Tryptophan metabolism in Erysipelotrichaceae nov ERR1203963
Subsystem of AGORA2 Erysipelotrichaceae nov ERR1203963, a genome-scale metabolic model of Erysipelotrichaceae nov ERR1203963, version 2.01. It holds 8 reactions and 7 genes.

reaction | equation | compartment | EC | gene rule | PMID
ANS: anthranilate synthase | chorismate + L-glutamine => anthranilate + L-glutamate + proton + Pyruvate | cytosol | 4.1.3.27 | ERR1203963.contigs.RAST.CDS.2227 and ERR1203963.contigs.RAST.CDS.2228 | -
ANPRT: anthranilate phosphoribosyltransferase | anthranilate + 5-Phospho-alpha-D-ribose 1-diphosphate => Diphosphate + N-(5-Phospho-D-ribosyl)anthranilate | cytosol | 2.4.2.18 | ERR1203963.contigs.RAST.CDS.2229 | -
PRAI: phosphoribosylanthranilate isomerase | N-(5-Phospho-D-ribosyl)anthranilate <=> 1-(2-Carboxyphenylamino)-1-deoxy-D-ribulose 5-phosphate | cytosol | 5.3.1.24 | ERR1203963.contigs.RAST.CDS.2231 | -
IGPS: indole-3-glycerol-phosphate synthase | 1-(2-Carboxyphenylamino)-1-deoxy-D-ribulose 5-phosphate + proton => C-(3-Indolyl)-glycerol 3-phosphate + Carbon dioxide + Water | cytosol | 4.1.1.48 | ERR1203963.contigs.RAST.CDS.2230 | -
TRPS1: tryptophan synthase (indoleglycerol phosphate) | C-(3-Indolyl)-glycerol 3-phosphate + L-serine => Glyceraldehyde 3-phosphate + Water + L-tryptophan | cytosol | 4.2.1.20 | ERR1203963.contigs.RAST.CDS.2232 and ERR1203963.contigs.RAST.CDS.2233 | -
TRPS3r: (1S,2R)-1-C-(indol-3-yl)glycerol 3-phosphate | C-(3-Indolyl)-glycerol 3-phosphate <=> Glyceraldehyde 3-phosphate + Indole | cytosol | 4.2.1.20 | ERR1203963.contigs.RAST.CDS.2232 and ERR1203963.contigs.RAST.CDS.2233 | -
TRPS2: tryptophan synthase (indole) | Indole + L-serine => Water + L-tryptophan | cytosol | 4.2.1.122, 4.2.1.20 | ERR1203963.contigs.RAST.CDS.2233 and ERR1203963.contigs.RAST.CDS.2232 | -
ANS2: anthranilate synthase 2 | chorismate + Ammonium => anthranilate + Water + proton + Pyruvate | cytosol | 4.1.3.27 | ERR1203963.contigs.RAST.CDS.2227 and ERR1203963.contigs.RAST.CDS.2228 | -